Organism: Homo sapiens
Category: Metabolic

## Description
A triglyceride (TG, triacylglycerol, TAG, or triacylglyceride) is an ester derived from glycerol and three fatty acids. Triglycerides are the main constituents of body fat in humans and other animals, as well as vegetable fat. They are also present in the blood to enable the bidirectional transference of adipose fat and blood glucose from the liver, and are a major component of human skin oils. (Wikipedia) De novo biosynthesis of triglycerides is also known as the phosphatidic acid pathway, and it is mainly associated with the liver and adipose tissue. All membrane-localized enzymes are coloured dark green in the image. First, dihydroxyacetone phosphate (or glycerone phosphate) from glycolysis is used by the cytosolic enzyme glycerol-3-phosphate dehydrogenase [NAD(+)] to synthesize sn-glycerol 3-phosphate. Second, the mitochondrial outer membrane enzyme glycerol-3-phosphate acyltransferase esterifies an acyl-group to the sn-1 position of sn-glycerol 3-phosphate to form 1-acyl-sn-glycerol 3-phosphate (lysophosphatidic acid or LPA). The next three steps are localized to the endoplasmic reticulum membrane. The enzyme 1-acyl-sn-glycerol-3-phosphate acyltransferase converts LPA into phosphatidic acid (1,2-diacyl-sn-glycerol 3-phosphate) by esterifying an acyl-group to the sn-2 position of the glycerol backbone. Next, magnesium-dependent phosphatidate phosphatase catalyzes the conversion of phosphatidic acid into diacylglycerol. Last, the enzyme diacylglycerol O-acyltransferase synthesizes triacylglycerol from diacylglycerol and a fatty acyl-CoA.

## Steps
1. NADH + Dihydroxyacetone phosphate + Hydrogen Ion => NAD + Glycerol 3-phosphate; catalyst: Glycerol-3-phosphate dehydrogenase [NAD(+)], cytoplasmic (GPD1)
2. Nonadecanoyl-CoA + Glycerol 3-phosphate => Coenzyme A + LPA(19:0/0:0); catalyst: Glycerol-3-phosphate acyltransferase 1, mitochondrial (GPAM)
3. Anteisopentacosanoyl-CoA + LPA(19:0/0:0) => Coenzyme A + PA(19:0/a-25:0); catalyst: 1-acyl-sn-glycerol-3-phosphate acyltransferase alpha (AGPAT1)
4. Water + PA(19:0/a-25:0) => DG(19:0/a-25:0/0:0) + Phosphate; catalyst: Phosphatidate phosphatase LPIN1 (LPIN1)
5. DG(19:0/a-25:0/0:0) + Anteisoheneicosanoyl-CoA => Coenzyme A + TG(19:0/a-25:0/a-21:0); catalyst: Diacylglycerol O-acyltransferase 1 (DGAT1)

## Linked pathways
Glycolysis via Dihydroxyacetone phosphate

## Proteins
Glycerol-3-phosphate acyltransferase 1, mitochondrial (GPAM, Q9HCL2); Glycerol-3-phosphate dehydrogenase [NAD(+)], cytoplasmic (GPD1, P21695); 1-acyl-sn-glycerol-3-phosphate acyltransferase alpha (AGPAT1, Q99943); Diacylglycerol O-acyltransferase 1 (DGAT1, O75907); Phosphatidate phosphatase LPIN1 (LPIN1, Q14693)

## Metabolites
Anteisoheneicosanoyl-CoA; Anteisopentacosanoyl-CoA; Coenzyme A; DG(19:0/a-25:0/0:0); Dihydroxyacetone phosphate; Glycerol 3-phosphate; Hydrogen Ion; LPA(19:0/0:0); NAD; NADH; Nonadecanoyl-CoA; PA(19:0/a-25:0); Phosphate; TG(19:0/a-25:0/a-21:0); Water

## References
PMID 18238778, PMID 21873652, PMID 16214399, PMID 8944226, PMID 24549054, PMID 7772607, PMID 14702039, PMID 17974005

Pathway: De Novo Triacylglycerol Biosynthesis TG(19:0/a-25:0/a-21:0) (SMP0033491, PW034393)